κ-carrageenan degradation in an organism or community that the file does not name
Subsystem of Generated from BioCyc Pathway/Genome Database (bernardnguyen/RetSynth), a genome-scale metabolic model of an organism or community that the file does not name. It holds 3 reactions.

1. glycosulfatase, EC 3.1.6.-
   neocarratetraose 4-O-disulfate + H2O -> neocarratetraose 4-O-sulfate + sulfate + H+  (CCO-CYTOSOL)

2. neo-carratetraose 4-O-monosulfate beta-hydrolase, EC 3.2.1.-
   neocarratetraose 4-O-sulfate + H2O -> neocarrabiose sulfate + neocarrabiose  (CCO-CYTOSOL)

3. RXN-12439, EC 3.1.6.-
   neocarrabiose sulfate + H2O -> neocarrabiose + sulfate + H+  (CCO-CYTOSOL)